Citrate cycle (TCA cycle) in Helicobacter pylori UM032
Subsystem of 1311573.5 (emmamglass/Bacterial_Pathogens_GENRE_Database), a genome-scale metabolic model of Helicobacter pylori UM032. It holds 8 reactions and 10 genes.
The model file names no subsystems; reactions are grouped by the subsystem or pathway that their identifiers have in BiGG, VMH, KEGG or MetaCyc, so a group may be only a fragment of its pathway.
The model names genes by KEGG entries, such as hpyr:K747_09610. These are probably homologs, not this organism's own genes.

reaction | equation | compartment | EC | gene rule | PMID
rxn30643_c: Complex_II | Q + Succinate <=> QH2 + Fumarate | cytosol | 1.3.5.1 | hpyr:K747_09610 or hhr:HPSH417_00965 or hhe:HH_1813 or sua:Saut_1257 or hpyr:K747_09605 | -
rxn33856_c: Fumarate Hydratase | L-Malate <=> H2O + Fumarate | cytosol | 4.2.1.2 | hpyr:K747_04395 | -
rxn05815_c: (S)-Malate:(acceptor) oxidoreductase | L-Malate + A <=> Oxaloacetate + AH2 | cytosol | 1.1.5.4 | hpyr:K747_09045 | -
rxn34204_c: Citrate Synthase | H2O + Acetyl-CoA + Oxaloacetate => Citrate + CoA + H+ | cytosol | 2.3.3.1, 2.3.3.16, 2.3.3.3 | hpyr:K747_04200 | -
rxn33231_c: Aconitate Hydratase | Citrate <=> H2O + cis-Aconitate | cytosol | 4.2.1.3, 4.2.1.4 | hpyr:K747_08120 | -
rxn34304_c: Aconitate Hydratase, Cytoplasmic, Putative / Citrate Hydro-Lyase/Aconitase, Putative | cis-Aconitate + H2O <=> Isocitrate | cytosol | 4.2.1.3 | hpyr:K747_08120 | -
rxn32171_c: Isocitrate:Nadp+ Oxidoreductase | Isocitrate + NADP <=> NADPH + H+ + Oxalosuccinate | cytosol | 1.1.1.42 | hpyr:K747_12750 | -
rxn25051_c: IDH (ambiguous) | Oxalosuccinate + H+ => CO2 + 2-Oxoglutarate | cytosol | 1.1.1.42, 4.1.1.- | hpyr:K747_12750 | -

Genes: hpyr:K747_09610, hhr:HPSH417_00965, hhe:HH_1813, sua:Saut_1257, hpyr:K747_09605, hpyr:K747_04200, hpyr:K747_09045, hpyr:K747_12750, hpyr:K747_08120, hpyr:K747_04395